260223_iJN1463_updated_6 (AzizBenA/iJN1463_plastic_producer): Aromatic Compound degradation
Organism: Pseudomonas putida KT2440
3 reactions and 3 genes.
The model file names no subsystems; reactions are grouped by the subsystem or pathway that their identifiers have in BiGG, VMH, KEGG or MetaCyc, so a group may be only a fragment of its pathway.

1. 4-hydroxybenzaldehyde dehydrogenase, EC 1.2.1.64, 1.2.1.28
   4-Hydroxybenzaldehyde + H2O + NAD+ -> 4-Hydroxybenzoate + 2 H+ + NADH  (cytosol)
   Genes: vdh [PP_3357]

2. Benzyl alcohol dehydrogenase, EC 1.1.1.90, 1.1.1.21, 1.1.1.1
   Benzyl alcohol + NAD+ -> Benzaldehyde + H+ + NADH  (cytosol)
   Genes: pWW0_128

3. Benzaldehyde dehydrogenase, EC 1.2.1.29, 1.2.1.28
   Benzaldehyde + H2O + NAD+ -> Benzoate + 2 H+ + NADH  (cytosol)
   Genes: pWW0_131